EMBL GEMs Bacteroides plebeius DSM 17135: Transport, Outer Membrane Porin
Organism: Bacteroides plebeius DSM 17135
65 reactions and 3 genes.
The model file names no subsystems; reactions are grouped by the subsystem or pathway that their identifiers have in BiGG, VMH, KEGG or MetaCyc, so a group may be only a fragment of its pathway.

reaction | equation | compartment | EC | gene rule | PMID
23CAMPtex: 23cAMP transport via diffusion (extracellular to periplasm) | 2',3'-Cyclic AMP [extracellular space] <-> 2',3'-Cyclic AMP [periplasm] | several | - | - | -
23CCMPtex: 23cCMP transport via diffusion (extracellular to periplasm) | 2',3'-Cyclic CMP [extracellular space] <-> 2',3'-Cyclic CMP [periplasm] | several | - | - | -
23CGMPtex: 23cGMP transport via diffusion (extracellular to periplasm) | 2',3'-Cyclic GMP [extracellular space] <-> 2',3'-Cyclic GMP [periplasm] | several | - | - | -
23CUMPtex: 23cUMP transport via diffusion (extracellular to periplasm) | 2',3'-Cyclic UMP [extracellular space] <-> 2',3'-Cyclic UMP [periplasm] | several | - | - | -
3HPPtex: 3-hydroxypropionate transport via diffusion (extracellular to periplasm) | 3-Hydroxypropanoate [extracellular space] <-> 3-Hydroxypropanoate [periplasm] | several | - | - | -
3PEPTtex: LalaDgluMdap (tripeptide) transport via diffusion (extracellular to periplasm) | L-alanine-D-glutamate-meso-2,6-diaminoheptanedioate [extracellular space] <-> L-alanine-D-glutamate-meso-2,6-diaminoheptanedioate [periplasm] | several | - | - | -
ACtex: Acetate transport via diffusion (extracellular to periplasm) | Acetate [extracellular space] <-> Acetate [periplasm] | several | - | BACPLE_RS03885 [WP_007559135_1] or BACPLE_RS07665 [WP_007560509_1] | -
ADEtex: Adenine transport via diffusion (extracellular to periplasm) | Adenine [extracellular space] <-> Adenine [periplasm] | several | - | - | -
ANHGMtex: GlcNAc-anhMurNAc transport via diffusion (extracellular to periplasm) | N-Acetyl-D-glucosamine(anhydrous)N-Acetylmuramic acid [extracellular space] <-> N-Acetyl-D-glucosamine(anhydrous)N-Acetylmuramic acid [periplasm] | several | - | - | -
ASNtex: L-asparagine transport via diffusion (extracellular to periplasm) | L-Asparagine [extracellular space] <-> L-Asparagine [periplasm] | several | - | - | -
ASPtex: L-aspartate transport via diffusion (extracellular to periplasm) | L-Aspartate [extracellular space] <-> L-Aspartate [periplasm] | several | - | - | -
BUTtex: Butyrate transport via diffusion (extracellular to periplasm) | Butyrate (n-C4:0) [extracellular space] <-> Butyrate (n-C4:0) [periplasm] | several | - | BACPLE_RS03885 [WP_007559135_1] or BACPLE_RS07665 [WP_007560509_1] | -
CA2tex: Calcium (Ca+2) transport via diffusion (extracellular to periplasm) | Calcium [extracellular space] <-> Calcium [periplasm] | several | 3.6.3.8 | BACPLE_RS03885 [WP_007559135_1] or BACPLE_RS07665 [WP_007560509_1] | -
CD2tex: Cadmium (Cd+2) transport via diffusion (extracellular to periplasm) | Cadmium [extracellular space] <-> Cadmium [periplasm] | several | - | BACPLE_RS03885 [WP_007559135_1] or BACPLE_RS07665 [WP_007560509_1] | -
CLtex: Chloride (Cl-1) transport via diffusion (extracellular to periplasm) | Chloride [extracellular space] <-> Chloride [periplasm] | several | - | BACPLE_RS03885 [WP_007559135_1] or BACPLE_RS07665 [WP_007560509_1] | -
CO2tex: CO2 transport via diffusion (extracellular to periplasm) | CO2 [extracellular space] <-> CO2 [periplasm] | several | - | BACPLE_RS03885 [WP_007559135_1] or BACPLE_RS07665 [WP_007560509_1] | -
COBALT2tex: Cobalt (Co+2) transport via diffusion (extracellular to periplasm) | Co2+ [extracellular space] <-> Co2+ [periplasm] | several | - | BACPLE_RS03885 [WP_007559135_1] or BACPLE_RS07665 [WP_007560509_1] | -
CU2tex: Copper (Cu+2) transport via diffusion (extracellular to periplasm) | Cu2+ [extracellular space] <-> Cu2+ [periplasm] | several | - | BACPLE_RS03885 [WP_007559135_1] or BACPLE_RS07665 [WP_007560509_1] | -
CYStex: L-cysteine transport via diffusion (extracellular to periplasm) | L-Cysteine [extracellular space] <-> L-Cysteine [periplasm] | several | - | - | -
DARBtex: D-arabinose transport via diffusion (extracellular to periplasm) | D Arabinose [extracellular space] <-> D Arabinose [periplasm] | several | - | BACPLE_RS04165 [WP_007559232_1] | -
DCAtex: Decanoate transport via diffusion (extracellular to periplasm) | Decanoate (n-C10:0) [extracellular space] <-> Decanoate (n-C10:0) [periplasm] | several | - | - | -
DGSNtex: Deoxyguanosine transport via diffusion (extracellular to periplasm) | Deoxyguanosine [extracellular space] <-> Deoxyguanosine [periplasm] | several | - | - | -
DINStex: Deoxyinosine transport via diffusion (extracellular to periplasm) | Deoxyinosine [extracellular space] <-> Deoxyinosine [periplasm] | several | - | - | -
ETOHtex: Ethanol transport via diffusion (extracellular to periplasm) | Ethanol [extracellular space] <-> Ethanol [periplasm] | several | - | BACPLE_RS03885 [WP_007559135_1] or BACPLE_RS07665 [WP_007560509_1] | -
FE2tex: Iron (II) transport via diffusion (extracellular to periplasm) | Fe2+ [extracellular space] <-> Fe2+ [periplasm] | several | - | BACPLE_RS03885 [WP_007559135_1] or BACPLE_RS07665 [WP_007560509_1] | -
FE3tex: Iron (III) transport via diffusion (extracellular to periplasm) | Fe3+ [extracellular space] <-> Fe3+ [periplasm] | several | - | BACPLE_RS03885 [WP_007559135_1] or BACPLE_RS07665 [WP_007560509_1] | -
FORtex: Formate transport via diffusion (extracellular to periplasm) | Formate [extracellular space] <-> Formate [periplasm] | several | - | BACPLE_RS03885 [WP_007559135_1] or BACPLE_RS07665 [WP_007560509_1] | -
FUCtex: L-fucose transport via diffusion (extracellular to periplasm) | L-Fucose [extracellular space] <-> L-Fucose [periplasm] | several | - | - | -
G3PEtex: Glycero-3-phosphoethanolamine transport via diffusion (extracellular to periplasm) | Sn-Glycero-3-phosphoethanolamine [extracellular space] <-> Sn-Glycero-3-phosphoethanolamine [periplasm] | several | - | - | -
GALtex: D-galactose transport via diffusion (extracellular to periplasm) | D-Galactose [extracellular space] <-> D-Galactose [periplasm] | several | - | - | -
GALURtex: D-galacturonate transport via diffusion (extracellular to periplasm) | D-Galacturonate [extracellular space] <-> D-Galacturonate [periplasm] | several | - | BACPLE_RS03885 [WP_007559135_1] or BACPLE_RS07665 [WP_007560509_1] | -
GLCURtex: D-glucuronat transport via diffusion (extracellular to periplasm) | D-Glucuronate [extracellular space] <-> D-Glucuronate [periplasm] | several | - | BACPLE_RS03885 [WP_007559135_1] or BACPLE_RS07665 [WP_007560509_1] | -
GLNtex: L-glutamine transport via diffusion (extracellular to periplasm) | L-Glutamine [extracellular space] <-> L-Glutamine [periplasm] | several | - | - | -
GLYCtex: Glycerol transport via diffusion (extracellular to periplasm) | Glycerol [extracellular space] <-> Glycerol [periplasm] | several | - | BACPLE_RS03885 [WP_007559135_1] or BACPLE_RS07665 [WP_007560509_1] | -
H2Otex: H2O transport via diffusion (extracellular to periplasm) | H2O [extracellular space] <-> H2O [periplasm] | several | - | BACPLE_RS03885 [WP_007559135_1] or BACPLE_RS07665 [WP_007560509_1] (can also be spontaneous) | -
H2tex: Hydrogen transport via diffusion (extracellular to periplasm) | H2 [extracellular space] <-> H2 [periplasm] | several | - | BACPLE_RS03885 [WP_007559135_1] or BACPLE_RS07665 [WP_007560509_1] | -
Htex: Proton transport via diffusion (extracellular to periplasm) | H+ [extracellular space] <-> H+ [periplasm] | several | - | BACPLE_RS03885 [WP_007559135_1] or BACPLE_RS07665 [WP_007560509_1] | -
ILEtex: L-isoleucine transport via diffusion (extracellular to periplasm) | L-Isoleucine [extracellular space] <-> L-Isoleucine [periplasm] | several | - | BACPLE_RS03885 [WP_007559135_1] or BACPLE_RS07665 [WP_007560509_1] | -
INSTtex: Inositol transport via diffusion (extracellular to periplasm) | Myo-Inositol [extracellular space] <-> Myo-Inositol [periplasm] | several | - | - | -
Ktex: Potassium transport via diffusion (extracellular to periplasm) | Potassium [extracellular space] <-> Potassium [periplasm] | several | - | BACPLE_RS03885 [WP_007559135_1] or BACPLE_RS07665 [WP_007560509_1] | -
LALALGLUtex: L-alanyl-L-glutamate transport via diffusion (extracellular to periplasm) | L-alanine-L-glutamate [extracellular space] <-> L-alanine-L-glutamate [periplasm] | several | - | - | -
LEUtex: L-leucine transport via diffusion (extracellular to periplasm) | L-Leucine [extracellular space] <-> L-Leucine [periplasm] | several | - | BACPLE_RS03885 [WP_007559135_1] or BACPLE_RS07665 [WP_007560509_1] | -
LYXtex: L-Lyxose transport via diffusion (extracellular to periplasm) | L-Lyxose [extracellular space] <-> L-Lyxose [periplasm] | several | - | - | -
MEOHtex: Methanol transport via diffusion (extracellular to periplasm) | Methanol [extracellular space] <-> Methanol [periplasm] | several | - | BACPLE_RS03885 [WP_007559135_1] or BACPLE_RS07665 [WP_007560509_1] | -
MG2tex: Magnesium (Mg+2) transport via diffusion (extracellular to periplasm) | Magnesium [extracellular space] <-> Magnesium [periplasm] | several | - | BACPLE_RS03885 [WP_007559135_1] or BACPLE_RS07665 [WP_007560509_1] | -
MNtex: Manganese (Mn+2) transport via diffusion (extracellular to periplasm) | Mn2+ [extracellular space] <-> Mn2+ [periplasm] | several | - | BACPLE_RS03885 [WP_007559135_1] or BACPLE_RS07665 [WP_007560509_1] | -
MSO3tex: Methanesulfonate transport via diffusion (extracellular to periplasm) | Methanesulfonate [extracellular space] <-> Methanesulfonate [periplasm] | several | - | BACPLE_RS03885 [WP_007559135_1] or BACPLE_RS07665 [WP_007560509_1] | -
N2Otex: Nitrious oxide transport via diffusion (extracellular to periplasm) | Nitrous oxide [extracellular space] <-> Nitrous oxide [periplasm] | several | - | - | -
NAtex: Sodium transport via diffusion (extracellular to periplasm) | Sodium [extracellular space] <-> Sodium [periplasm] | several | - | BACPLE_RS03885 [WP_007559135_1] or BACPLE_RS07665 [WP_007560509_1] | -
NH4tex: Ammonia transport via diffusion (extracellular to periplasm) | Ammonium [extracellular space] <-> Ammonium [periplasm] | several | - | BACPLE_RS03885 [WP_007559135_1] or BACPLE_RS07665 [WP_007560509_1] (can also be spontaneous) | -
NI2tex: Nickel transport via diffusion (extracellular to periplasm) | Nickel [extracellular space] <-> Nickel [periplasm] | several | - | BACPLE_RS03885 [WP_007559135_1] or BACPLE_RS07665 [WP_007560509_1] | -
NO2tex: Nitrite transport via diffusion (extracellular to periplasm) | Nitrite [extracellular space] <-> Nitrite [periplasm] | several | - | BACPLE_RS03885 [WP_007559135_1] or BACPLE_RS07665 [WP_007560509_1] | -
NO3tex: Nitrate transport via diffusion (extracellular to periplasm) | Nitrate [extracellular space] <-> Nitrate [periplasm] | several | - | BACPLE_RS03885 [WP_007559135_1] or BACPLE_RS07665 [WP_007560509_1] | -
OCTAtex: Octanoate transport via diffusion (extracellular to periplasm) | Octanoate (n-C8:0) [extracellular space] <-> Octanoate (n-C8:0) [periplasm] | several | - | - | -
PItex: Phosphate transport via diffusion (extracellular to periplasm) | Phosphate [extracellular space] <-> Phosphate [periplasm] | several | - | BACPLE_RS03885 [WP_007559135_1] or BACPLE_RS07665 [WP_007560509_1] | -
PPAtex: Propionate transport via diffusion | Propionate (n-C3:0) [extracellular space] <-> Propionate (n-C3:0) [periplasm] | several | - | BACPLE_RS03885 [WP_007559135_1] or BACPLE_RS07665 [WP_007560509_1] | -
PROGLYtex: L-Prolinylglycine transport via diffusion (extracellular to periplasm) | L-Prolinylglycine [extracellular space] <-> L-Prolinylglycine [periplasm] | several | - | - | -
PTRCtex: Putrescine transport via diffusion (extracellular to periplasm) | Putrescine [extracellular space] <-> Putrescine [periplasm] | several | - | - | -
PYRtex: Pyruvate transport via diffusion (extracellular to periplasm) | Pyruvate [extracellular space] <-> Pyruvate [periplasm] | several | - | BACPLE_RS03885 [WP_007559135_1] or BACPLE_RS07665 [WP_007560509_1] | -
SO4tex: Sulfate transport via diffusion (extracellular to periplasm) | Sulfate [extracellular space] <-> Sulfate [periplasm] | several | - | BACPLE_RS03885 [WP_007559135_1] or BACPLE_RS07665 [WP_007560509_1] | -
SUCCtex: Succinate transport via diffusion (extracellular to periplasm) | Succinate [extracellular space] <-> Succinate [periplasm] | several | - | - | -
TARTRDtex: D-tartrate transport via diffusion (extracellular to periplasm) | D-tartrate [extracellular space] <-> D-tartrate [periplasm] | several | - | - | -
VALtex: L-valine transport via diffusion (extracellular to periplasm) | L-Valine [extracellular space] <-> L-Valine [periplasm] | several | - | BACPLE_RS03885 [WP_007559135_1] or BACPLE_RS07665 [WP_007560509_1] | -
XYLtex: D-xylose transport via diffusion (extracellular to periplasm) | D-Xylose [extracellular space] <-> D-Xylose [periplasm] | several | - | - | -
Zn2tex: Zinc (Zn+2) transport via diffusion (extracellular to periplasm) | Zinc [extracellular space] <-> Zinc [periplasm] | several | - | BACPLE_RS03885 [WP_007559135_1] or BACPLE_RS07665 [WP_007560509_1] | -